Cardiolipin Biosynthesis CL(11:0/i-12:0/13:0/24:0) (SMP0186648)

Organism: Homo sapiens
Category: Metabolite Pathway / Metabolic

Summary
Cardiolipin (CL) is an important component of the inner mitochondrial membrane where it constitutes about 20% of the total lipid composition. It is essential for the optimal function of numerous enzymes that are involved in mitochondrial energy metabolism (Wikipedia). Cardiolipin biosynthesis occurs mainly in the mitochondria, but there also exists an alternative synthesis route for CDP-diacylglycerol that takes place in the endoplasmic reticulum. This second route may supplement this pathway. All membrane-localized enzymes are coloured dark green in the image. First, dihydroxyacetone phosphate (or glycerone phosphate) from glycolysis is used by the cytosolic enzyme glycerol-3-phosphate dehydrogenase [NAD(+)] to synthesize sn-glycerol 3-phosphate. Second, the mitochondrial outer membrane enzyme glycerol-3-phosphate acyltransferase esterifies an acyl-group to the sn-1 position of sn-glycerol 3-phosphate to form 1-acyl-sn-glycerol 3-phosphate (lysophosphatidic acid or LPA). Third, the enzyme 1-acyl-sn-glycerol-3-phosphate acyltransferase converts LPA into phosphatidic acid (PA or 1,2-diacyl-sn-glycerol 3-phosphate) by esterifying an acyl-group to the sn-2 position of the glycerol backbone. PA is then transferred to the inner mitochondrial membrane to continue cardiolipin synthesis. Fourth, magnesium-dependent phosphatidate cytidylyltransferase catalyzes the conversion of PA into CDP-diacylglycerol. Fifth, CDP-diacylglycerol--glycerol-3-phosphate 3-phosphatidyltransferase synthesizes phosphatidylglycerophosphate (PGP). Sixth, phosphatidylglycerophosphatase and protein-tyrosine phosphatase dephosphorylates PGP to form phosphatidylglycerol (PG). Last, cardiolipin synthase catalyzes the synthesis of cardiolipin by transferring a phosphatidyl group from a second CDP-diacylglycerol to PG. It requires a divalent metal cation cofactor.

Reactions among these elements
1. Dihydroxyacetone phosphate + NADH => Glycerol 3-phosphate + NAD; catalyst: Glycerol-3-phosphate dehydrogenase [NAD(+)], cytoplasmic (GPD1)

Proteins
Glycerol-3-phosphate dehydrogenase [NAD(+)], cytoplasmic (GPD1, P21695); 1-Acyl-sn-glycerol-3-phosphate acyltransferase epsilon (AGPAT5, Q9NUQ2); Phosphatidate cytidylyltransferase 2 (CDS2, O95674); CDP-diacylglycerol--glycerol-3-phosphate 3-phosphatidyltransferase, mitochondrial (PGS1, Q32NB8); Phosphatidylglycerophosphatase and protein-tyrosine phosphatase 1 (PTPMT1, Q8WUK0); Cardiolipin synthase (CRLS1, Q9UJA2); Glycerol-3-phosphate acyltransferase

Genes in the diagram
GPAM

Metabolites
Coenzyme A; Cytidine monophosphate; Cytidine triphosphate; Dihydroxyacetone phosphate; Glycerol 3-phosphate; Hydrogen Ion; Isododecanoyl-CoA; NAD; NADH; PG(16:0/16:0); Phosphate; Pyrophosphate; Undecanoyl-CoA; Water

References
PMID 16678169, PMID 21173190, PMID 22409430, PMID 16460752, PMID 24549054, PMID 7772607, PMID 14702039, PMID 17974005